One subsystem of AGORA2 Helicobacter pylori GAM260ASi, a genome-scale metabolic model of Helicobacter pylori GAM260ASi, version 2.01: 7 reactions and 10 genes.
Reactions are grouped by the subsystem they have in other AGORA2 strains.

reaction | equation | compartment | EC | gene rule | PMID
ATP:branched-chain-fatty-acid 1-phosphotransferase | ATP + H+ + Isobutyrate, 2-Methylpropanoate ⇌ 2-Methylpropanoyl phosphate + ADP | cytoplasm | - | WP_001935575.1 | -
(S)-Methylmalonyl-CoA hydrolase | H2O + (S)-methylmalonyl-CoA(5-) ⇌ Methylmalonate + CoA + H+ | cytoplasm | - | HMPREF1416_RS07835 | -
3-Oxopropanoate:NADP+ oxidoreductase (decarboxylating, CoA-acetylating) | CoA + 3-oxopropanoate + NADP+ ⇌ H+ + Malonyl-CoA + NADPH | cytoplasm | - | HMPREF1416_RS06500 or WP_001952364.1 | -
Malonyl CoA pyruvate carboxytransferase | Malonyl-CoA + Pyruvate ⇌ Acetyl-CoA + Oxaloacetate | cytoplasm | - | WP_001952260.1 or HMPREF1416_RS05830 | -
S 2 Methyl 3 oxopropanoyl CoA pyruvate carboxyltransferase | (S)-methylmalonyl-CoA(5-) + Pyruvate ⇌ Oxaloacetate + Propanoyl-CoA | cytoplasm | - | HMPREF1416_RS05830 or WP_001952260.1 | -
Phosphate acetyltransferase | phosphate + Propanoyl-CoA → CoA + Propanoyl phosphate | cytoplasm | 2.3.1.8 | HMPREF1416_RS07640 or WP_025448813.1 | -
Propionate kinase | ADP + Propanoyl phosphate ⇌ ATP + Propionate | cytoplasm | 2.7.2.1 | WP_025448812.1 or HMPREF1416_RS07635 | -

Genes: WP_001935575.1, WP_001952260.1, HMPREF1416_RS05830, HMPREF1416_RS07835, HMPREF1416_RS06500, WP_001952364.1, WP_025448812.1, HMPREF1416_RS07635, HMPREF1416_RS07640, WP_025448813.1

Subsystem: Propanoate metabolism